# Two-component system - Maribacter sp. MJ134
KEGG pathway mare02020
Organism: Maribacter sp. MJ134 (Prokaryotes > Bacteria > Bacteroidota > Maribacter)
Derived from the reference map by orthology, which does not show that the pathway is active here.
Only part of this genome's gene assignments is listed here.
Class: Environmental Information Processing > Signal transduction

Two-component signal transduction systems enable bacteria to sense, respond, and adapt to changes in their environment or in their intracellular state. Each two-component system consists of a sensor protein-histidine kinase (HK) and a response regulator (RR). In the prototypical two-component pathway, the sensor HK phosphorylates its own conserved His residue in response to a signal(s) in the environment. Subsequently, the phosphoryl group of HK is transferred onto a specific Asp residue on the RR. The activated RR can then effect changes in cellular physiology, often by regulating gene expression. Two-component pathways thus often enable cells to sense and respond to stimuli by inducing changes in transcription.

[Interactions and regulation (reference wiring, genes placed by orthology)]
* Orthophosphate is linked to EJ994_03915 [phoR]/EJ994_15650 [phoR] (relation type not given).

[Genes]
* EJ994_02520: acetyl-CoA C-acyltransferase [K00626; EC 2.3.1.9]
* EJ994_06940: alkaline phosphatase family protein [K01113; EC 3.1.3.1]
* EJ994_11260: glycoside hydrolase family 5 protein [K01179; EC 3.2.1.4]
* EJ994_02460: glutaminase [K01425; EC 3.5.1.2]
* EJ994_05820: class A beta-lactamase-related serine hydrolase [K01467; EC 3.5.2.6]
* EJ994_08425: glutamine synthetase type III [K01915; EC 6.3.1.2]
* EJ994_08430: glutamine synthetase [K01915; EC 6.3.1.2]
* EJ994_07960: heme A synthase [K02259; EC 1.17.99.9]
* dnaA (EJ994_03730): chromosomal replication initiator protein [K02313]
* rpoN (EJ994_10045): RNA polymerase sigma-54 factor [K03092]
* EJ994_03695: PDZ domain-containing protein [K04771; EC 3.4.21.107]
* EJ994_12955: Do family serine endopeptidase [K04771; EC 3.4.21.107]
* EJ994_15785: trypsin-like serine protease [K04771; EC 3.4.21.107]
* EJ994_03915: HAMP domain-containing histidine kinase [K07636; EC 2.7.13.3]
* EJ994_15650: sensor histidine kinase [K07636; EC 2.7.13.3]
* EJ994_10630: PAS domain-containing protein [K07777; EC 2.7.13.3]
* EJ994_14710: hypothetical protein [K07777; EC 2.7.13.3]
* EJ994_05640: GHKL domain-containing protein [K08082; EC 2.7.13.3]
* EJ994_02600: peptidase M15 [K08641; EC 3.4.13.22]
* EJ994_10465: TRAP transporter small permease [K11689]
* EJ994_15380: HAMP domain-containing histidine kinase [K13532; EC 2.7.13.3]
* ccoN (EJ994_10825): cytochrome-c oxidase, cbb3-type subunit I [K15862; EC 7.1.1.9]
* EJ994_06435: polysaccharide biosynthesis tyrosine autokinase [K16692; EC 2.7.10.3]
* EJ994_03725: low molecular weight phosphotyrosine protein phosphatase [K25307; EC 3.1.3.48]
